2,5-xylenol and 3,5-xylenol degradation in an organism or community that the file does not name
Subsystem of Mada85 (Talon-Jost/SynCom), a genome-scale metabolic model of an organism or community that the file does not name. It holds 6 reactions and 7 genes.

- NAD + 2-phenylethanol <-> H+ + NADH + alpha-Tolualdehyde in the cytosol. Phenylethylalcohol:NAD+ oxidoreductase (EC 1.1.1.1), encoded by gnl_DSMZ_unitig_0_quiver_consensus_2972140_2971001.
- D-Citramalate <-> H2O + Citraconate in the cytosol. (R)-2-Methylmalate hydro-lyase (EC 4.2.1.35), encoded by gnl_DSMZ_unitig_0_quiver_consensus_960319_961710 and gnl_DSMZ_unitig_0_quiver_consensus_961753_962343.
- NAD + Tyrosol <-> H+ + NADH + 4-Hydroxyphenylacetaldehyde in the cytosol. 4-Hydroxyphenylethanol:NAD+ oxidoreductase (EC 1.1.1.1), encoded by gnl_DSMZ_unitig_0_quiver_consensus_2972140_2971001.
- H2O + NADP + p-Tolualdehyde <-> 2 H+ + NADPH + Toluate in the cytosol. p-Methylbenzaldehyde:NADP+ oxidoreductase (EC 1.2.1.28), encoded by gnl_DSMZ_unitig_0_quiver_consensus_1029169_1030584 or gnl_DSMZ_unitig_0_quiver_consensus_1041506_1042924 or gnl_DSMZ_unitig_0_quiver_consensus_2522823_2521333 or gnl_DSMZ_unitig_0_quiver_consensus_2972428_2973930.
- H2O + NADP + o-Tolualdehyde <-> 2 H+ + NADPH + o-Toluate in the cytosol. rxn03934 (EC 1.2.1.28), encoded by gnl_DSMZ_unitig_0_quiver_consensus_1029169_1030584 or gnl_DSMZ_unitig_0_quiver_consensus_1041506_1042924 or gnl_DSMZ_unitig_0_quiver_consensus_2522823_2521333 or gnl_DSMZ_unitig_0_quiver_consensus_2972428_2973930.
- H2O + NADP + m-Tolualdehyde <-> 2 H+ + NADPH + m-toluate in the cytosol. rxn03935 (EC 1.2.1.28), encoded by gnl_DSMZ_unitig_0_quiver_consensus_1029169_1030584 or gnl_DSMZ_unitig_0_quiver_consensus_1041506_1042924 or gnl_DSMZ_unitig_0_quiver_consensus_2522823_2521333 or gnl_DSMZ_unitig_0_quiver_consensus_2972428_2973930.

Genes: gnl_DSMZ_unitig_0_quiver_consensus_2972140_2971001, gnl_DSMZ_unitig_0_quiver_consensus_960319_961710, gnl_DSMZ_unitig_0_quiver_consensus_961753_962343, gnl_DSMZ_unitig_0_quiver_consensus_1029169_1030584, gnl_DSMZ_unitig_0_quiver_consensus_1041506_1042924, gnl_DSMZ_unitig_0_quiver_consensus_2522823_2521333, gnl_DSMZ_unitig_0_quiver_consensus_2972428_2973930